# Two-component system - Candidate division SR1 bacterium Aalborg_AAW-1
KEGG pathway srg02020
Organism: Candidate division SR1 bacterium Aalborg_AAW-1 (Prokaryotes > Bacteria > Bacteria incertae sedis > unclassified Absconditabacteria)
Projected from a reference pathway through KEGG orthologs, so not all of it need apply to this organism.
Only part of this genome's gene assignments is listed here.
Class: Environmental Information Processing > Signal transduction

Two-component signal transduction systems enable bacteria to sense, respond, and adapt to changes in their environment or in their intracellular state. Each two-component system consists of a sensor protein-histidine kinase (HK) and a response regulator (RR). In the prototypical two-component pathway, the sensor HK phosphorylates its own conserved His residue in response to a signal(s) in the environment. Subsequently, the phosphoryl group of HK is transferred onto a specific Asp residue on the RR. The activated RR can then effect changes in cellular physiology, often by regulating gene expression. Two-component pathways thus often enable cells to sense and respond to stimuli by inducing changes in transcription.

[Genes]
* dnaA (XF24_00001): chromosomal replication initiator protein [K02313]
